THIAZOLE-SYN-GS1 in an organism or community that the file does not name
Subsystem of filtered-Reactions.tbl (DriesClose/Validation-PaRMMoSaHN), a genome-scale metabolic model of an organism or community that the file does not name. It holds 3 reactions and 5 genes.

reaction | equation | compartment | EC | gene rule | PMID
rxn03909_c0: 1-Deoxy-D-xylulose-5-phosphate pyruvate-lyase (carboxylating) | H+ + Pyruvate + Glyceraldehyde3-phosphate => CO2 + 1-deoxy-D-xylulose5-phosphate | cytosol | 2.2.1.7, 4.1.3.37 | MAHDIM_08040 or MAHDIM_09425 | -
rxn25837_c0: RXN-9787 | L-Cysteine + a [ThiI sulfur-carrier protein]-L-cysteine => L-Alanine + a ThiI persulfide | cytosol | 2.8.1.7 | MAHDIM_02960 or MAHDIM_10165 or MAHDIM_10810 | -
rxn25838_c0: RXN-9788 | 2 Reducedferredoxin + a ThiI persulfide + Adenylated-ThiS-Proteins => AMP + 2 Oxidizedferredoxin + a [ThiI sulfur-carrier protein]-L-cysteine + C-terminal Gly-NH-CH(2)-C(O)SH residue | cytosol | 2.8.1.7 | MAHDIM_02960 or MAHDIM_10165 or MAHDIM_10810 | -

Genes: MAHDIM_08040, MAHDIM_09425, MAHDIM_02960, MAHDIM_10165, MAHDIM_10810